A KEGG organism pathway
Organism: Tessaracoccus sp. T2.5-30 (Prokaryotes > Bacteria > Actinomycetota > Tessaracoccus) (part 3 of 7)
The steps and any description are KEGG's general ones. This genome's genes are matched to them by orthology.

## Reaction sequence 39 (genes listed for only part of it)
9. 2-Oxoglutarate <=> Isocitrate. Reaction R00267 (BKM78_11615), as in step 3 of reaction sequence 1.
10. Isocitrate <=> cis-Aconitate. Reaction R01900 (acnA), as in step 2 of reaction sequence 1.
11. cis-Aconitate <=> Citrate. Reaction R01325 (acnA), as in step 2 of reaction sequence 1.
12. Citrate <=> (3S)-Citryl-CoA. Reaction R01322. No gene is listed for this step.
13. (3S)-Citryl-CoA <=> Oxaloacetate + Acetyl-CoA. Reaction R00354. No gene is listed for this step.

## Reaction sequence 40
1. Uroporphyrinogen III <=> Precorrin 2. Reaction R03194 (BKM78_01580, BKM78_10390, BKM78_10975), as in step 6 of reaction sequence 12.
2. Precorrin 2 <=> Sirohydrochlorin. Reaction R03947 (BKM78_01580), as in step 7 of reaction sequence 12.
3. Sirohydrochlorin <=> Cobalt-sirohydrochlorin. Sirohydrochlorin + Cobalt ion <=> Cobalt-sirohydrochlorin + 2 H+ (R05807, EC 4.99.1.3). Catalysed by sirohydrochlorin cobaltochelatase: BKM78_05760.
4. Cobalt-sirohydrochlorin <=> Cobalt-factor III. Cobalt-sirohydrochlorin + S-Adenosyl-L-methionine <=> Cobalt-factor III + S-Adenosyl-L-homocysteine (R05808, EC 2.1.1.151). Catalysed by precorrin-2/cobalt-factor-2 C20-methyltransferase: BKM78_05775; precorrin-2 C20-methyltransferase / precorrin-3B C17-methyltransferase: BKM78_01675.
5. Cobalt-factor III <=> Cobalt-precorrin 4. S-Adenosyl-L-methionine + Cobalt-factor III + Reduced acceptor <=> S-Adenosyl-L-homocysteine + Cobalt-precorrin 4 + Acceptor (R11580, EC 2.1.1.272). Catalysed by cobalt-precorrin 5A hydrolase / cobalt-factor III methyltransferase / precorrin-3B C17-methyltransferase: BKM78_05765.
6. Cobalt-precorrin 4 <=> Cobalt-precorrin 5A. Cobalt-precorrin 4 + S-Adenosyl-L-methionine <=> Cobalt-precorrin 5A + S-Adenosyl-L-homocysteine (R05810, EC 2.1.1.271). Catalysed by precorrin-4/cobalt-precorrin-4 C11-methyltransferase: BKM78_01670, BKM78_05770.
7. Cobalt-precorrin 5A <=> Cobalt-precorrin 5B. Cobalt-precorrin 5A + H2O <=> Cobalt-precorrin 5B + Acetaldehyde (R07772, EC 3.7.1.12). Catalysed by cobalt-precorrin 5A hydrolase / cobalt-factor III methyltransferase / precorrin-3B C17-methyltransferase: BKM78_05765.
8. Cobalt-precorrin 5B <=> Cobalt-precorrin 6. Cobalt-precorrin 5B + S-Adenosyl-L-methionine <=> Cobalt-precorrin 6 + S-Adenosyl-L-homocysteine (R07773, EC 2.1.1.195). Catalysed by cobalt-precorrin-5B (C1)-methyltransferase: BKM78_05745.
9. Cobalt-precorrin 6 <=> Cobalt-dihydro-precorrin 6. Cobalt-precorrin 6 + NADH + H+ <=> Cobalt-dihydro-precorrin 6 + NAD+ (R05812, EC 1.3.1.106). Catalysed by precorrin-6A/cobalt-precorrin-6A reductase: BKM78_01605, BKM78_05685.
10. Cobalt-dihydro-precorrin 6 <=> Cobalt-precorrin 7. Cobalt-dihydro-precorrin 6 + S-Adenosyl-L-methionine <=> Cobalt-precorrin 7 + S-Adenosyl-L-homocysteine + CO2 (R07774, EC 2.1.1.196). Catalysed by precorrin-6B C5,15-methyltransferase / cobalt-precorrin-6B C5,C15-methyltransferase: BKM78_01660, BKM78_05700.
11. Cobalt-precorrin 7 <=> Cobalt-precorrin 8. Cobalt-precorrin 7 + S-Adenosyl-L-methionine <=> Cobalt-precorrin 8 + S-Adenosyl-L-homocysteine (R07775, EC 2.1.1.289). Catalysed by precorrin-6B C5,15-methyltransferase / cobalt-precorrin-6B C5,C15-methyltransferase: BKM78_01660, BKM78_05700.
12. Cobalt-precorrin 8 <=> Cobyrinate (R05814, EC 5.4.99.60). Catalysed by precorrin-8X/cobalt-precorrin-8 methylmutase: cobH (BKM78_01680), cobH (BKM78_05725).
13. Cobyrinate <=> Cob(II)yrinate a,c diamide. Cobyrinate + 2 L-Glutamine + 2 ATP + 2 H2O <=> Cob(II)yrinate a,c diamide + 2 L-Glutamate + 2 ADP + 2 Orthophosphate (R05815, EC 6.3.5.11). Catalysed by cobyrinic acid a,c-diamide synthase: BKM78_05690.

## Reaction sequence 41 (genes listed for only part of it)
1. GTP <=> Formamidopyrimidine nucleoside triphosphate. GTP + H2O <=> Formamidopyrimidine nucleoside triphosphate (R00428, EC 3.5.4.16). Catalysed by GTP cyclohydrolase IA: BKM78_10820.
2. Formamidopyrimidine nucleoside triphosphate <=> 2,5-Diaminopyrimidine nucleoside triphosphate. Formamidopyrimidine nucleoside triphosphate + H2O <=> 2,5-Diaminopyrimidine nucleoside triphosphate + Formate (R05046, EC 3.5.4.16). Catalysed by GTP cyclohydrolase IA: BKM78_10820.
3. 2,5-Diaminopyrimidine nucleoside triphosphate <=> 2,5-Diamino-6-(5'-triphosphoryl-3',4'-trihydroxy-2'-oxopentyl)-amino-4-oxopyrimidine (R05048, EC 3.5.4.16). Catalysed by GTP cyclohydrolase IA: BKM78_10820.
4. 2,5-Diamino-6-(5'-triphosphoryl-3',4'-trihydroxy-2'-oxopentyl)-amino-4-oxopyrimidine <=> 7,8-Dihydroneopterin 3'-triphosphate. 7,8-Dihydroneopterin 3'-triphosphate + H2O <=> 2,5-Diamino-6-(5'-triphosphoryl-3',4'-trihydroxy-2'-oxopentyl)-amino-4-oxopyrimidine (R04639, EC 3.5.4.16). Catalysed by GTP cyclohydrolase IA: BKM78_10820.
5. 7,8-Dihydroneopterin 3'-triphosphate <=> Dihydroneopterin phosphate. Reaction R04638. No gene is listed for this step.
6. Dihydroneopterin phosphate <=> 7,8-Dihydroneopterin. Reaction R04621. No gene is listed for this step.
7. 7,8-Dihydroneopterin <=> 6-(Hydroxymethyl)-7,8-dihydropterin. 7,8-Dihydroneopterin <=> Glycolaldehyde + 6-(Hydroxymethyl)-7,8-dihydropterin (R03504, EC 4.1.2.25). Catalysed by 7,8-dihydroneopterin aldolase/epimerase/oxygenase: BKM78_10830.
8. 6-(Hydroxymethyl)-7,8-dihydropterin <=> 6-Hydroxymethyl-7,8-dihydropterin diphosphate. ATP + 6-(Hydroxymethyl)-7,8-dihydropterin <=> AMP + 6-Hydroxymethyl-7,8-dihydropterin diphosphate (R03503, EC 2.7.6.3). Catalysed by 2-amino-4-hydroxy-6-hydroxymethyldihydropteridine diphosphokinase: BKM78_10835.
9. From the product of step 7: 6-(Hydroxymethyl)-7,8-dihydropterin <=> Dihydropteroate. 6-(Hydroxymethyl)-7,8-dihydropterin + 4-Aminobenzoate <=> Dihydropteroate + H2O (R03066, EC 2.5.1.15). Catalysed by dihydropteroate synthase: BKM78_09370, BKM78_10825.
10. From the product of step 8: 6-Hydroxymethyl-7,8-dihydropterin diphosphate <=> Dihydropteroate. 6-Hydroxymethyl-7,8-dihydropterin diphosphate + 4-Aminobenzoate <=> Diphosphate + Dihydropteroate (R03067, EC 2.5.1.15). Catalysed by dihydropteroate synthase: BKM78_09370, BKM78_10825.
11. Dihydropteroate <=> Dihydrofolate. ATP + Dihydropteroate + L-Glutamate <=> ADP + Orthophosphate + Dihydrofolate (R02237, EC 6.3.2.12, 6.3.2.17). Catalysed by dihydrofolate synthase / folylpolyglutamate synthase: BKM78_03335.
12. Dihydrofolate <=> Tetrahydrofolate. Tetrahydrofolate + NAD+ <=> Dihydrofolate + NADH + H+ (R00936, EC 1.5.1.3). Catalysed by dihydrofolate reductase: BKM78_03725. Alternatively: Tetrahydrofolate + NADP+ <=> Dihydrofolate + NADPH + H+ (R00939, EC 1.5.1.3). Catalysed by dihydrofolate reductase: BKM78_03725.

## Reaction sequence 42
1. Uroporphyrinogen III <=> Precorrin 2. Reaction R03194 (BKM78_01580, BKM78_10390, BKM78_10975), as in step 6 of reaction sequence 12.
2. Precorrin 2 <=> Precorrin 3A. S-Adenosyl-L-methionine + Precorrin 2 <=> S-Adenosyl-L-homocysteine + Precorrin 3A + H+ (R03948, EC 2.1.1.130). Catalysed by precorrin-2/cobalt-factor-2 C20-methyltransferase: BKM78_05775; precorrin-2 C20-methyltransferase / precorrin-3B C17-methyltransferase: BKM78_01675.
3. Precorrin 3A <=> Precorrin 3B. Precorrin 3A + Oxygen + NADH + H+ <=> Precorrin 3B + NAD+ + H2O (R05217, EC 1.14.13.83). Catalysed by precorrin-3B synthase: BKM78_01685.
4. Precorrin 3B <=> Precorrin 4. S-Adenosyl-L-methionine + Precorrin 3B <=> S-Adenosyl-L-homocysteine + Precorrin 4 (R05180, EC 2.1.1.131). Catalysed by precorrin-2 C20-methyltransferase / precorrin-3B C17-methyltransferase: BKM78_01675; cobalt-precorrin 5A hydrolase / cobalt-factor III methyltransferase / precorrin-3B C17-methyltransferase: BKM78_05765.
5. Precorrin 4 <=> Precorrin 5. S-Adenosyl-L-methionine + Precorrin 4 <=> S-Adenosyl-L-homocysteine + Precorrin 5 (R05181, EC 2.1.1.133). Catalysed by precorrin-4/cobalt-precorrin-4 C11-methyltransferase: BKM78_01670, BKM78_05770.
6. Precorrin 5 <=> Precorrin 6X. Precorrin 6X + Acetate + S-Adenosyl-L-homocysteine <=> Precorrin 5 + S-Adenosyl-L-methionine + H2O (R05219, EC 2.1.1.152). Catalysed by precorrin-6A synthase: BKM78_01595, BKM78_14765.
7. Precorrin 6X <=> Precorrin 6Y. Precorrin 6Y + NADP+ <=> Precorrin 6X + NADPH + H+ (R05150, EC 1.3.1.54). Catalysed by precorrin-6A/cobalt-precorrin-6A reductase: BKM78_01605, BKM78_05685.
8. Precorrin 6Y <=> Precorrin 8X. 2 S-Adenosyl-L-methionine + Precorrin 6Y <=> 2 S-Adenosyl-L-homocysteine + Precorrin 8X + CO2 (R05149, EC 2.1.1.132). Catalysed by precorrin-6B C5,15-methyltransferase / cobalt-precorrin-6B C5,C15-methyltransferase: BKM78_01660, BKM78_05700.
9. Precorrin 8X <=> Hydrogenobyrinate (R05177, EC 5.4.99.61). Catalysed by precorrin-8X/cobalt-precorrin-8 methylmutase: cobH.
10. Hydrogenobyrinate <=> Hydrogenobyrinate a,c diamide. Hydrogenobyrinate + 2 L-Glutamine + 2 ATP + 2 H2O <=> Hydrogenobyrinate a,c diamide + 2 Orthophosphate + 2 L-Glutamate + 2 ADP (R05224, EC 6.3.5.9). Catalysed by cobyrinic acid a,c-diamide synthase: BKM78_05690.
11. Hydrogenobyrinate a,c diamide <=> Cob(II)yrinate a,c diamide. Hydrogenobyrinate a,c diamide + Cobalt ion + ATP + H2O <=> Cob(II)yrinate a,c diamide + Orthophosphate + ADP + H+ (R05227, EC 6.6.1.2). Catalysed by cobaltochelatase CobN: BKM78_01590.

## Reaction sequence 43 (genes listed for only part of it)
1. L-Glutamate <=> L-Glutamyl-tRNA(Glu). tRNA(Glu) + L-Glutamate + ATP <=> L-Glutamyl-tRNA(Glu) + Diphosphate + AMP (R05578, EC 6.1.1.17). Catalysed by glutamyl-tRNA synthetase: BKM78_02385, BKM78_12070.
2. L-Glutamyl-tRNA(Glu) <=> (S)-4-Amino-5-oxopentanoate. Reaction R04109 (BKM78_13685), as in step 1 of reaction sequence 12.
3. (S)-4-Amino-5-oxopentanoate <=> 5-Aminolevulinate. Reaction R02272 (BKM78_13710), as in step 2 of reaction sequence 12.
4. 5-Aminolevulinate <=> Porphobilinogen. Reaction R00036 (BKM78_13705), as in step 3 of reaction sequence 12.
5. Porphobilinogen <=> Hydroxymethylbilane. Reaction R00084 (BKM78_13700, BKM78_13715), as in step 4 of reaction sequence 12.
6. Hydroxymethylbilane <=> Uroporphyrinogen III. Reaction R03165 (BKM78_05065, BKM78_10975), as in step 5 of reaction sequence 12.
7. Uroporphyrinogen III <=> Coproporphyrinogen III. Uroporphyrinogen III <=> Coproporphyrinogen III + 4 CO2 (R03197, EC 4.1.1.37). Catalysed by uroporphyrinogen decarboxylase: BKM78_13690.
8. Coproporphyrinogen III <=> Protoporphyrinogen IX. Reaction R03220 or R06895. No gene is listed for this step.
9. Protoporphyrinogen IX <=> Protoporphyrin. Protoporphyrinogen IX + 3 Oxygen <=> Protoporphyrin + 3 Hydrogen peroxide (R03222, EC 1.3.3.4). Catalysed by protoporphyrinogen/coproporphyrinogen III oxidase: BKM78_13695. Alternatively: Protoporphyrinogen IX + 3 Quinone <=> Protoporphyrin + 3 Hydroquinone (R09489, EC 1.3.5.3). Catalysed by menaquinone-dependent protoporphyrinogen oxidase: BKM78_07340.
10. Protoporphyrin <=> Heme. Reaction R00310. No gene is listed for this step.

## Reaction sequence 44 (genes listed for only part of it)
1. Cob(II)yrinate a,c diamide <=> Adenosyl cobyrinate a,c diamide. 2 ATP + 2 Cob(II)yrinate a,c diamide + [Reduced NADPH---hemoprotein reductase] <=> 2 Triphosphate + 2 Adenosyl cobyrinate a,c diamide + [Oxidized NADPH---hemoprotein reductase] (R12184, EC 2.5.1.17). Catalysed by cob(I)alamin adenosyltransferase: BKM78_01325; cob(I)alamin adenosyltransferase: BKM78_01650, BKM78_05695.
2. Adenosyl cobyrinate a,c diamide <=> Adenosyl cobyrinate hexaamide. Adenosyl cobyrinate a,c diamide + 4 L-Glutamine + 4 ATP + 4 H2O <=> Adenosyl cobyrinate hexaamide + 4 L-Glutamate + 4 Orthophosphate + 4 ADP (R05225, EC 6.3.5.10). Catalysed by adenosylcobyric acid synthase: BKM78_01600, BKM78_05785.
3. Adenosyl cobyrinate hexaamide <=> Adenosyl cobinamide. ATP + Adenosyl cobyrinate hexaamide + (R)-1-Aminopropan-2-ol <=> ADP + Orthophosphate + Adenosyl cobinamide (R07302, EC 6.3.1.10). Catalysed by adenosylcobinamide-phosphate synthase: BKM78_01630.
4. Adenosyl cobinamide <=> Adenosyl cobinamide phosphate. Adenosyl cobinamide + ATP <=> Adenosyl cobinamide phosphate + ADP (R05221, EC 2.7.1.156). Catalysed by adenosylcobinamide kinase / adenosylcobinamide-phosphate guanylyltransferase: BKM78_01610, BKM78_10395. Alternatively: Adenosyl cobinamide + GTP <=> Adenosyl cobinamide phosphate + GDP (R06558, EC 2.7.1.156). Catalysed by adenosylcobinamide kinase / adenosylcobinamide-phosphate guanylyltransferase: BKM78_01610, BKM78_10395.
  Alternative to steps 3-4: Adenosyl cobyrinate hexaamide <=> Adenosyl cobinamide phosphate. Adenosyl cobyrinate hexaamide + D-1-Aminopropan-2-ol O-phosphate + ATP <=> Adenosyl cobinamide phosphate + ADP + Orthophosphate (R06529, EC 6.3.1.10). Catalysed by adenosylcobinamide-phosphate synthase: BKM78_01630.
5. Adenosyl cobinamide phosphate <=> Adenosine-GDP-cobinamide. Adenosyl cobinamide phosphate + GTP <=> Adenosine-GDP-cobinamide + Diphosphate (R05222, EC 2.7.7.62). Catalysed by adenosylcobinamide kinase / adenosylcobinamide-phosphate guanylyltransferase: BKM78_01610, BKM78_10395.
6. New starting compound: Dimethylbenzimidazole <=> N1-(5-Phospho-alpha-D-ribosyl)-5,6-dimethylbenzimidazole. Nicotinate D-ribonucleotide + Dimethylbenzimidazole <=> Nicotinate + N1-(5-Phospho-alpha-D-ribosyl)-5,6-dimethylbenzimidazole + H+ (R04148, EC 2.4.2.21). Catalysed by nicotinate-nucleotide--dimethylbenzimidazole phosphoribosyltransferase: BKM78_05680.
7. N1-(5-Phospho-alpha-D-ribosyl)-5,6-dimethylbenzimidazole <=> alpha-Ribazole. Reaction R04594. No gene is listed for this step.
8. Adenosine-GDP-cobinamide + alpha-Ribazole <=> Cobamide coenzyme. Cobamide coenzyme + GMP <=> Adenosine-GDP-cobinamide + alpha-Ribazole (R05223, EC 2.7.8.26). Catalysed by adenosylcobinamide-GDP ribazoletransferase: BKM78_01635, BKM78_10400.

## Reaction sequence 45
1. ADP <=> dADP. dADP + Thioredoxin disulfide + H2O <=> Thioredoxin + ADP (R02017, EC 1.17.4.1). Catalysed by ribonucleoside-diphosphate reductase alpha chain: BKM78_01845.
2. dADP <=> dATP. ATP + dADP <=> ADP + dATP (R01137, EC 2.7.4.6). Catalysed by nucleoside-diphosphate kinase: BKM78_03325.
3. New starting compound: GDP <=> dGDP. dGDP + Thioredoxin disulfide + H2O <=> GDP + Thioredoxin (R02019, EC 1.17.4.1). Catalysed by ribonucleoside-diphosphate reductase alpha chain: BKM78_01845.
4. dGDP <=> dGTP. ATP + dGDP <=> ADP + dGTP (R01857, EC 2.7.4.6). Catalysed by nucleoside-diphosphate kinase: BKM78_03325.
5. New starting compound: CDP <=> dCDP. dCDP + Thioredoxin disulfide + H2O <=> Thioredoxin + CDP (R02024, EC 1.17.4.1). Catalysed by ribonucleoside-diphosphate reductase alpha chain: BKM78_01845.
6. dCDP <=> dCTP. ATP + dCDP <=> ADP + dCTP (R02326, EC 2.7.4.6). Catalysed by nucleoside-diphosphate kinase: BKM78_03325.
7. New starting compound: UDP <=> dUDP. dUDP + Thioredoxin disulfide + H2O <=> Thioredoxin + UDP (R02018, EC 1.17.4.1). Catalysed by ribonucleoside-diphosphate reductase alpha chain: BKM78_01845.
8. dUDP <=> dUTP. ATP + dUDP <=> ADP + dUTP (R02331, EC 2.7.4.6). Catalysed by nucleoside-diphosphate kinase: BKM78_03325.

## Reaction sequence 46 (genes listed for only part of it)
1. D-Glyceraldehyde 3-phosphate + Pyruvate <=> 1-Deoxy-D-xylulose 5-phosphate. Pyruvate + D-Glyceraldehyde 3-phosphate <=> 1-Deoxy-D-xylulose 5-phosphate + CO2 (R05636, EC 2.2.1.7). Catalysed by 1-deoxy-D-xylulose-5-phosphate synthase: BKM78_00365.
2. 1-Deoxy-D-xylulose 5-phosphate <=> 2-C-Methyl-D-erythritol 4-phosphate. 2-C-Methyl-D-erythritol 4-phosphate + NADP+ <=> 1-Deoxy-D-xylulose 5-phosphate + NADPH + H+ (R05688, EC 1.1.1.267). Catalysed by 1-deoxy-D-xylulose-5-phosphate reductoisomerase: BKM78_13505.
3. 2-C-Methyl-D-erythritol 4-phosphate <=> 4-(Cytidine 5'-diphospho)-2-C-methyl-D-erythritol. 2-C-Methyl-D-erythritol 4-phosphate + CTP <=> 4-(Cytidine 5'-diphospho)-2-C-methyl-D-erythritol + Diphosphate (R05633, EC 2.7.7.60). Catalysed by 2-C-methyl-D-erythritol 4-phosphate cytidylyltransferase: BKM78_05295.
4. 4-(Cytidine 5'-diphospho)-2-C-methyl-D-erythritol <=> 2-Phospho-4-(cytidine 5'-diphospho)-2-C-methyl-D-erythritol. 4-(Cytidine 5'-diphospho)-2-C-methyl-D-erythritol + ATP <=> 2-Phospho-4-(cytidine 5'-diphospho)-2-C-methyl-D-erythritol + ADP (R05634, EC 2.7.1.148). Catalysed by 4-diphosphocytidyl-2-C-methyl-D-erythritol kinase: BKM78_04930.
5. 2-Phospho-4-(cytidine 5'-diphospho)-2-C-methyl-D-erythritol <=> 2-C-Methyl-D-erythritol 2,4-cyclodiphosphate. 2-Phospho-4-(cytidine 5'-diphospho)-2-C-methyl-D-erythritol <=> 2-C-Methyl-D-erythritol 2,4-cyclodiphosphate + CMP (R05637, EC 4.6.1.12). Catalysed by 2-C-methyl-D-erythritol 2,4-cyclodiphosphate synthase: BKM78_05290.
6. 2-C-Methyl-D-erythritol 2,4-cyclodiphosphate <=> 1-Hydroxy-2-methyl-2-butenyl 4-diphosphate. 2-C-Methyl-D-erythritol 2,4-cyclodiphosphate + 2 Reduced ferredoxin <=> 1-Hydroxy-2-methyl-2-butenyl 4-diphosphate + H2O + 2 Oxidized ferredoxin (R08689, EC 1.17.7.1). Catalysed by (E)-4-hydroxy-3-methylbut-2-enyl-diphosphate synthase: BKM78_13515. Alternatively: 1-Hydroxy-2-methyl-2-butenyl 4-diphosphate + H2O + Oxidized flavodoxin <=> 2-C-Methyl-D-erythritol 2,4-cyclodiphosphate + Reduced flavodoxin (R10859, EC 1.17.7.3). Catalysed by (E)-4-hydroxy-3-methylbut-2-enyl-diphosphate synthase: BKM78_13515.
7. 1-Hydroxy-2-methyl-2-butenyl 4-diphosphate <=> Isopentenyl diphosphate. 1-Hydroxy-2-methyl-2-butenyl 4-diphosphate + 2 Reduced ferredoxin + 2 H+ <=> Isopentenyl diphosphate + 2 Oxidized ferredoxin + H2O (R05884, EC 1.17.7.4). Catalysed by 4-hydroxy-3-methylbut-2-en-1-yl diphosphate reductase: BKM78_04585.
8. Isopentenyl diphosphate <=> Dimethylallyl diphosphate. Reaction R01123. No gene is listed for this step.

## Reaction sequence 47
1. L-Glutamine <=> Carbamoyl phosphate. Reaction R00575 (carB, BKM78_00880, BKM78_09675), as in step 2 of reaction sequence 16.
2. Carbamoyl phosphate <=> N-Carbamoyl-L-aspartate. Carbamoyl phosphate + L-Aspartate <=> Orthophosphate + N-Carbamoyl-L-aspartate (R01397, EC 2.1.3.2). Catalysed by aspartate carbamoyltransferase catalytic subunit: BKM78_03470.
3. N-Carbamoyl-L-aspartate <=> (S)-Dihydroorotate. (S)-Dihydroorotate + H2O <=> N-Carbamoyl-L-aspartate (R01993, EC 3.5.2.3). Catalysed by dihydroorotase: BKM78_03475.
4. (S)-Dihydroorotate <=> Orotate. (S)-Dihydroorotate + Fumarate <=> Orotate + Succinate (R01867, EC 1.3.98.1). Catalysed by dihydroorotate dehydrogenase (fumarate): BKM78_05110. Alternatively: (S)-Dihydroorotate + Quinone <=> Orotate + Hydroquinone (R01868, EC 1.3.5.2). Catalysed by dihydroorotate dehydrogenase: BKM78_00870.
5. Orotate + 5-Phospho-alpha-D-ribose 1-diphosphate <=> Orotidine 5'-phosphate. Orotidine 5'-phosphate + Diphosphate <=> Orotate + 5-Phospho-alpha-D-ribose 1-diphosphate (R01870, EC 2.4.2.10). Catalysed by orotate phosphoribosyltransferase: BKM78_05670.
6. Orotidine 5'-phosphate <=> UMP. Orotidine 5'-phosphate <=> UMP + CO2 (R00965, EC 4.1.1.23). Catalysed by orotidine-5'-phosphate decarboxylase: BKM78_00865.

## Reaction sequence 48 (genes listed for only part of it)
1. Chorismate <=> Isochorismate (R01717, EC 5.4.4.2). Catalysed by menaquinone-specific isochorismate synthase: BKM78_11765.
2. Isochorismate <=> 2-Succinyl-5-enolpyruvyl-6-hydroxy-3-cyclohexene-1-carboxylate. Isochorismate + 2-Oxoglutarate <=> 2-Succinyl-5-enolpyruvyl-6-hydroxy-3-cyclohexene-1-carboxylate + CO2 (R08165, EC 2.2.1.9). Catalysed by 2-succinyl-5-enolpyruvyl-6-hydroxy-3-cyclohexene-1-carboxylate synthase: BKM78_11735.
3. 2-Succinyl-5-enolpyruvyl-6-hydroxy-3-cyclohexene-1-carboxylate <=> (1R,6R)-6-Hydroxy-2-succinylcyclohexa-2,4-diene-1-carboxylate. Reaction R08166. No gene is listed for this step.
4. (1R,6R)-6-Hydroxy-2-succinylcyclohexa-2,4-diene-1-carboxylate <=> 2-Succinylbenzoate. 2-Succinylbenzoate + H2O <=> (1R,6R)-6-Hydroxy-2-succinylcyclohexa-2,4-diene-1-carboxylate (R04031, EC 4.2.1.113). Catalysed by o-succinylbenzoate synthase: BKM78_11730.
5. 2-Succinylbenzoate <=> 2-Succinylbenzoyl-CoA. ATP + 2-Succinylbenzoate + CoA <=> AMP + Diphosphate + 2-Succinylbenzoyl-CoA (R04030, EC 6.2.1.26). Catalysed by o-succinylbenzoate---CoA ligase: BKM78_11720.
6. 2-Succinylbenzoyl-CoA <=> 1,4-Dihydroxy-2-naphthoyl-CoA. 2-Succinylbenzoyl-CoA <=> 1,4-Dihydroxy-2-naphthoyl-CoA + H2O (R07263, EC 4.1.3.36). Catalysed by naphthoate synthase: BKM78_06270.
7. 1,4-Dihydroxy-2-naphthoyl-CoA <=> 1,4-Dihydroxy-2-naphthoate. Reaction R07262. No gene is listed for this step.
8. 1,4-Dihydroxy-2-naphthoate + all-trans-Polyprenyl diphosphate <=> Demethylmenaquinol. all-trans-Polyprenyl diphosphate + 1,4-Dihydroxy-2-naphthoate <=> Demethylmenaquinol + Diphosphate + CO2 (R10757, EC 2.5.1.74). Catalysed by 1,4-dihydroxy-2-naphthoate polyprenyltransferase: BKM78_11725.
9. Demethylmenaquinol <=> Menaquinol. Demethylmenaquinol + S-Adenosyl-L-methionine <=> Menaquinol + S-Adenosyl-L-homocysteine (R09736, EC 2.1.1.163). Catalysed by demethylmenaquinone methyltransferase / 2-methoxy-6-polyprenyl-1,4-benzoquinol methylase: BKM78_11745.

## Reaction sequence 49 (genes listed for only part of it)
1. Phosphoenolpyruvate + D-Erythrose 4-phosphate <=> 2-Dehydro-3-deoxy-D-arabino-heptonate 7-phosphate. Phosphoenolpyruvate + D-Erythrose 4-phosphate + H2O <=> 2-Dehydro-3-deoxy-D-arabino-heptonate 7-phosphate + Orthophosphate (R01826, EC 2.5.1.54). Catalysed by 3-deoxy-7-phosphoheptulonate synthase: BKM78_12800.
2. 2-Dehydro-3-deoxy-D-arabino-heptonate 7-phosphate <=> 3-Dehydroquinate. 2-Dehydro-3-deoxy-D-arabino-heptonate 7-phosphate <=> 3-Dehydroquinate + Orthophosphate (R03083, EC 4.2.3.4). Catalysed by 3-dehydroquinate synthase: BKM78_00895.
3. 3-Dehydroquinate <=> 3-Dehydroshikimate. 3-Dehydroquinate <=> 3-Dehydroshikimate + H2O (R03084, EC 4.2.1.10). Catalysed by 3-dehydroquinate dehydratase II: BKM78_03800.
4. 3-Dehydroshikimate <=> Shikimate. Reaction R02413. No gene is listed for this step.
5. Shikimate <=> Shikimate 3-phosphate. ATP + Shikimate <=> ADP + Shikimate 3-phosphate (R02412, EC 2.7.1.71). Catalysed by shikimate kinase: BKM78_00900.
6. Shikimate 3-phosphate <=> 5-O-(1-Carboxyvinyl)-3-phosphoshikimate. Phosphoenolpyruvate + Shikimate 3-phosphate <=> Orthophosphate + 5-O-(1-Carboxyvinyl)-3-phosphoshikimate (R03460, EC 2.5.1.19). Catalysed by 3-phosphoshikimate 1-carboxyvinyltransferase: BKM78_01505.
7. 5-O-(1-Carboxyvinyl)-3-phosphoshikimate <=> Chorismate. 5-O-(1-Carboxyvinyl)-3-phosphoshikimate <=> Chorismate + Orthophosphate (R01714, EC 4.2.3.5). Catalysed by chorismate synthase: BKM78_00905.

## Reaction sequence 50
1. Chorismate <=> Anthranilate. Chorismate + Ammonia <=> Anthranilate + Pyruvate + H2O (R00985, EC 4.1.3.27). Catalysed by anthranilate synthase component I: BKM78_01135. Alternatively: Chorismate + L-Glutamine <=> Anthranilate + Pyruvate + L-Glutamate (R00986, EC 4.1.3.27). Catalysed by anthranilate synthase component I: BKM78_01135.
2. Anthranilate <=> N-(5-Phospho-D-ribosyl)anthranilate. N-(5-Phospho-D-ribosyl)anthranilate + Diphosphate <=> Anthranilate + 5-Phospho-alpha-D-ribose 1-diphosphate (R01073, EC 2.4.2.18). Catalysed by anthranilate phosphoribosyltransferase: BKM78_12705.
3. N-(5-Phospho-D-ribosyl)anthranilate <=> 1-(2-Carboxyphenylamino)-1-deoxy-D-ribulose 5-phosphate (R03509, EC 5.3.1.24). Catalysed by phosphoribosyl isomerase A: BKM78_01045.
4. 1-(2-Carboxyphenylamino)-1-deoxy-D-ribulose 5-phosphate <=> Indoleglycerol phosphate. 1-(2-Carboxyphenylamino)-1-deoxy-D-ribulose 5-phosphate <=> Indoleglycerol phosphate + CO2 + H2O (R03508, EC 4.1.1.48). Catalysed by indole-3-glycerol phosphate synthase: BKM78_01120.
5. Indoleglycerol phosphate <=> L-Tryptophan. L-Serine + Indoleglycerol phosphate <=> L-Tryptophan + D-Glyceraldehyde 3-phosphate + H2O (R02722, EC 4.2.1.20). Catalysed by tryptophan synthase alpha chain: BKM78_01110; tryptophan synthase beta chain: BKM78_01115.

## Reaction sequence 51
1. UDP <=> dUDP. Reaction R02018 (BKM78_01845), as in step 7 of reaction sequence 45.
2. dUDP <=> dUTP. Reaction R02331 (BKM78_03325), as in step 8 of reaction sequence 45.
3. dUTP <=> dUMP. dUTP + H2O <=> dUMP + Diphosphate (R02100, EC 3.6.1.23). Catalysed by dUTP diphosphatase: BKM78_00320.
4. dUMP <=> dTMP. dUMP + 5,10-Methylenetetrahydrofolate <=> Dihydrofolate + dTMP (R02101, EC 2.1.1.45). Catalysed by thymidylate synthase: BKM78_03735.
5. dTMP <=> dTDP. ATP + dTMP <=> ADP + dTDP (R02094, EC 2.7.4.9). Catalysed by dTMP kinase: BKM78_10710.
6. dTDP <=> dTTP. ATP + dTDP <=> ADP + dTTP (R02093, EC 2.7.4.6). Catalysed by nucleoside-diphosphate kinase: BKM78_03325.

## Reaction sequence 52 (genes listed for only part of it)
1. D-Glucose 1-phosphate <=> ADP-glucose. Reaction R00948 (BKM78_04365, BKM78_10305), as in step 3 of reaction sequence 26.
2. ADP-glucose <=> Amylose. Reaction R02421. No gene is listed for this step.
3. Amylose <=> Starch. Reaction R02110 (BKM78_01250, BKM78_08380), as in step 5 of reaction sequence 26.
4. Starch <=> Maltodextrin. Starch + n H2O <=> (n+1) Maltodextrin (R11261, EC 3.2.1.68). Catalysed by isoamylase: BKM78_08850.
5. Maltodextrin <=> 1-alpha-D-[(1->4)-alpha-D-Glucosyl](n-1)-alpha-D-glucopyranoside (R01824, EC 5.4.99.15). Catalysed by (1->4)-alpha-D-glucan 1-alpha-D-glucosylmutase: BKM78_01265.
6. 1-alpha-D-[(1->4)-alpha-D-Glucosyl](n-1)-alpha-D-glucopyranoside <=> alpha,alpha-Trehalose. 1-alpha-D-[(1->4)-alpha-D-Glucosyl](n-1)-alpha-D-glucopyranoside + H2O <=> alpha,alpha-Trehalose + Maltodextrin (R11256, EC 3.2.1.141). Catalysed by maltooligosyltrehalose trehalohydrolase: BKM78_01270.

## Reaction sequence 53 (genes listed for only part of it)
1. Oxaloacetate + Propanoyl-CoA <=> 2-Methylcitrate. Reaction R00931. No gene is listed for this step.
2. 2-Methylcitrate <=> 2-Methyl-trans-aconitate. Reaction R11263. No gene is listed for this step.
3. 2-Methyl-trans-aconitate <=> (Z)-But-2-ene-1,2,3-tricarboxylate. Reaction R11264. No gene is listed for this step.
4. (Z)-But-2-ene-1,2,3-tricarboxylate <=> (2S,3R)-3-Hydroxybutane-1,2,3-tricarboxylate. (2S,3R)-3-Hydroxybutane-1,2,3-tricarboxylate <=> (Z)-But-2-ene-1,2,3-tricarboxylate + H2O (R04425, EC 4.2.1.99). Catalysed by aconitate hydratase A / 2-methylisocitrate dehydratase: acnA.
5. (2S,3R)-3-Hydroxybutane-1,2,3-tricarboxylate <=> Succinate. (2S,3R)-3-Hydroxybutane-1,2,3-tricarboxylate <=> Pyruvate + Succinate (R00409, EC 4.1.3.30). Catalysed by isocitrate/methylisocitrate lyase: BKM78_05660.
6. Succinate <=> Fumarate. Reaction R02164 (sdhA, BKM78_03155, BKM78_03165), as in step 8 of reaction sequence 1.
7. Fumarate <=> (S)-Malate. Reaction R01082 (BKM78_08765, BKM78_09050), as in step 9 of reaction sequence 1.
8. (S)-Malate <=> Oxaloacetate. Reaction R00342 (BKM78_04050), as in step 10 of reaction sequence 1.

## Reaction sequence 54 (genes listed for only part of it)
1. L-Valine <=> 3-Methyl-2-oxobutanoic acid. Reaction R01214 (BKM78_08790), as in step 5 of reaction sequence 4.
2. 3-Methyl-2-oxobutanoic acid <=> 2-Dehydropantoate. 5,10-Methylenetetrahydrofolate + 3-Methyl-2-oxobutanoic acid + H2O <=> Tetrahydrofolate + 2-Dehydropantoate (R01226, EC 2.1.2.11). Catalysed by 3-methyl-2-oxobutanoate hydroxymethyltransferase: BKM78_07490.
3. 2-Dehydropantoate <=> (R)-Pantoate. Reaction R02472. No gene is listed for this step.
4. New starting compound: L-Aspartate <=> beta-Alanine. L-Aspartate <=> beta-Alanine + CO2 (R00489, EC 4.1.1.11). Catalysed by aspartate 1-decarboxylase: BKM78_07485.
5. (R)-Pantoate + beta-Alanine <=> Pantothenate. ATP + (R)-Pantoate + beta-Alanine <=> AMP + Diphosphate + Pantothenate (R02473, EC 6.3.2.1). Catalysed by pantoate--beta-alanine ligase: BKM78_07480.

## Reaction sequence 55 (genes listed for only part of it)
1. Acetyl-CoA <=> Malonyl-CoA. ATP + Acetyl-CoA + HCO3- <=> ADP + Orthophosphate + Malonyl-CoA (R00742, EC 6.4.1.2). Catalysed by acetyl-CoA/propionyl-CoA/long-chain acyl-CoA carboxylase, biotin carboxylase, biotin carboxyl carrier protein: BKM78_03925.
2. Malonyl-CoA <=> Malonyl-[acyl-carrier protein]. Malonyl-CoA + Acyl-carrier protein <=> CoA + Malonyl-[acyl-carrier protein] (R01626, EC 2.3.1.39). Catalysed by [acyl-carrier-protein] S-malonyltransferase: BKM78_14755.
3. From the substrate of step 1: Acetyl-CoA <=> Acetyl-[acyl-carrier protein]. Reaction R01624. No gene is listed for this step.
4. Acetyl-[acyl-carrier protein] + Malonyl-[acyl-carrier protein] <=> Acetoacetyl-[acp]. Acetyl-[acyl-carrier protein] + Malonyl-[acyl-carrier protein] <=> Acetoacetyl-[acp] + CO2 + Acyl-carrier protein (R04355, EC 2.3.1.179). Catalysed by 3-oxoacyl-[acyl-carrier-protein] synthase II: BKM78_14740.

The pathway described above: Metabolic pathways - Tessaracoccus sp. T2.5-30
KEGG pathway tez01100
